A KEGG organism pathway
Organism: Salinivibrio sp. YCSC6 (Prokaryotes > Bacteria > other Gammaproteobacteria > Salinivibrio) (part 4 of 8)
The steps and any description are KEGG's general ones. This genome's genes are matched to them by orthology.

[Reaction sequence 34]
Step 1: L-Tyrosine <=> 3-(4-Hydroxyphenyl)pyruvate. L-Tyrosine + 2-Oxoglutarate <=> 3-(4-Hydroxyphenyl)pyruvate + L-Glutamate (R00734, EC 2.6.1.1, 2.6.1.57, 2.6.1.9). Catalysed by aspartate aminotransferase: E8E00_13985; histidinol-phosphate aminotransferase: E8E00_03935; aromatic-amino-acid transaminase: E8E00_05740.
Step 2: 3-(4-Hydroxyphenyl)pyruvate <=> Homogentisate. 3-(4-Hydroxyphenyl)pyruvate + Oxygen <=> Homogentisate + CO2 (R02521, EC 1.13.11.27). Catalysed by 4-hydroxyphenylpyruvate dioxygenase: hppD (E8E00_15590).
Step 3: Homogentisate <=> 4-Maleylacetoacetate. Homogentisate + Oxygen <=> 4-Maleylacetoacetate (R02519, EC 1.13.11.5). Catalysed by homogentisate 1,2-dioxygenase: E8E00_00860.
Step 4: 4-Maleylacetoacetate <=> 4-Fumarylacetoacetate (R03181, EC 5.2.1.2). Catalysed by maleylacetoacetate isomerase: maiA (E8E00_00850).
Step 5: 4-Fumarylacetoacetate <=> Acetoacetate + Fumarate. Acetoacetate + Fumarate <=> 4-Fumarylacetoacetate + H2O (R01364, EC 3.7.1.2). Catalysed by fumarylacetoacetate (FAA) hydrolase: E8E00_00855.

[Reaction sequence 35]
Step 1: L-Aspartate <=> Iminoaspartate. L-Aspartate + Oxygen <=> Iminoaspartate + Hydrogen peroxide (R00481, EC 1.4.3.16). Catalysed by L-aspartate oxidase: nadB (E8E00_10800).
Step 2: Iminoaspartate <=> Quinolinate. Quinolinate + 2 H2O + Orthophosphate <=> Iminoaspartate + Glycerone phosphate (R04292, EC 2.5.1.72). Catalysed by quinolinate synthase: nadA (E8E00_04125).
Step 3: Quinolinate <=> Nicotinate D-ribonucleotide. Nicotinate D-ribonucleotide + Diphosphate + CO2 <=> Quinolinate + 5-Phospho-alpha-D-ribose 1-diphosphate (R03348, EC 2.4.2.19). Catalysed by nicotinate-nucleotide pyrophosphorylase (carboxylating): nadC (E8E00_11375).
Step 4: Nicotinate D-ribonucleotide <=> Deamino-NAD+. ATP + Nicotinate D-ribonucleotide <=> Diphosphate + Deamino-NAD+ (R03005, EC 2.7.7.18). Catalysed by nicotinate-nucleotide adenylyltransferase: E8E00_14110.
Step 5: Deamino-NAD+ <=> NAD+. ATP + Deamino-NAD+ + Ammonia <=> AMP + Diphosphate + NAD+ (R00189, EC 6.3.1.5). Catalysed by NAD+ synthase: nadE (E8E00_14105).

[Reaction sequence 36]
Step 1: Pantothenate <=> D-4'-Phosphopantothenate. ATP + Pantothenate <=> ADP + D-4'-Phosphopantothenate (R03018, EC 2.7.1.33). Catalysed by type I pantothenate kinase: E8E00_00585.
Step 2: D-4'-Phosphopantothenate <=> (R)-4'-Phosphopantothenoyl-L-cysteine. CTP + D-4'-Phosphopantothenate + L-Cysteine <=> CMP + Diphosphate + (R)-4'-Phosphopantothenoyl-L-cysteine (R04231, EC 6.3.2.5). Catalysed by phosphopantothenoylcysteine decarboxylase / phosphopantothenate---cysteine ligase: coaBC (E8E00_12750).
Step 3: (R)-4'-Phosphopantothenoyl-L-cysteine <=> Pantetheine 4'-phosphate. (R)-4'-Phosphopantothenoyl-L-cysteine <=> Pantetheine 4'-phosphate + CO2 (R03269, EC 4.1.1.36). Catalysed by phosphopantothenoylcysteine decarboxylase / phosphopantothenate---cysteine ligase: coaBC.
Step 4: Pantetheine 4'-phosphate <=> Dephospho-CoA. ATP + Pantetheine 4'-phosphate <=> Diphosphate + Dephospho-CoA (R03035, EC 2.7.7.3). Catalysed by pantetheine-phosphate adenylyltransferase: coaD (E8E00_12720).
Step 5: Dephospho-CoA <=> CoA. ATP + Dephospho-CoA <=> ADP + CoA (R00130, EC 2.7.1.24). Catalysed by dephospho-CoA kinase: coaE (E8E00_11400).

[Reaction sequence 37]
Step 1: Pimeloyl-[acyl-carrier protein] <=> 8-Amino-7-oxononanoate. Pimeloyl-[acyl-carrier protein] + L-Alanine <=> 8-Amino-7-oxononanoate + Acyl-carrier protein + CO2 (R10124, EC 2.3.1.47). Catalysed by 8-amino-7-oxononanoate synthase: E8E00_05835.
Step 2: New starting compound: Pimeloyl-CoA <=> 8-Amino-7-oxononanoate. Pimeloyl-CoA + L-Alanine <=> 8-Amino-7-oxononanoate + CoA + CO2 (R03210, EC 2.3.1.47). Catalysed by 8-amino-7-oxononanoate synthase: E8E00_05835.
Step 3: 8-Amino-7-oxononanoate <=> 7,8-Diaminononanoate. S-Adenosyl-L-methionine + 8-Amino-7-oxononanoate <=> S-Adenosyl-4-methylthio-2-oxobutanoate + 7,8-Diaminononanoate (R03231, EC 2.6.1.62). Catalysed by adenosylmethionine---8-amino-7-oxononanoate aminotransferase: bioA (E8E00_05825).
Step 4: 7,8-Diaminononanoate <=> Dethiobiotin. ATP + 7,8-Diaminononanoate + CO2 <=> ADP + Orthophosphate + Dethiobiotin (R03182, EC 6.3.3.3). Catalysed by dethiobiotin synthetase: bioD (E8E00_05845).
Step 5: Dethiobiotin <=> Biotin. Dethiobiotin + Sulfur donor + 2 S-Adenosyl-L-methionine + 2 e- + 2 H+ <=> Biotin + 2 L-Methionine + 2 5'-Deoxyadenosine (R01078, EC 2.8.1.6). Catalysed by biotin synthase: bioB (E8E00_05830).

[Reaction sequence 38]
Step 1: D-Ribulose 5-phosphate <=> D-Arabinose 5-phosphate. D-Arabinose 5-phosphate <=> D-Ribulose 5-phosphate (R01530, EC 5.3.1.13). Catalysed by arabinose-5-phosphate isomerase: E8E00_11760.
Step 2: D-Arabinose 5-phosphate <=> 3-Deoxy-D-manno-octulosonate 8-phosphate. 3-Deoxy-D-manno-octulosonate 8-phosphate + Orthophosphate <=> Phosphoenolpyruvate + D-Arabinose 5-phosphate + H2O (R03254, EC 2.5.1.55). Catalysed by 2-dehydro-3-deoxyphosphooctonate aldolase (KDO 8-P synthase): kdsA (E8E00_09500).
Step 3: 3-Deoxy-D-manno-octulosonate 8-phosphate <=> 3-Deoxy-D-manno-octulosonate. 3-Deoxy-D-manno-octulosonate 8-phosphate + H2O <=> 3-Deoxy-D-manno-octulosonate + Orthophosphate (R03350, EC 3.1.3.45). Catalysed by 3-deoxy-D-manno-octulosonate 8-phosphate phosphatase (KDO 8-P phosphatase): kdsC (E8E00_11765).
Step 4: 3-Deoxy-D-manno-octulosonate <=> CMP-3-deoxy-D-manno-octulosonate. CTP + 3-Deoxy-D-manno-octulosonate <=> Diphosphate + CMP-3-deoxy-D-manno-octulosonate (R03351, EC 2.7.7.38). Catalysed by 3-deoxy-manno-octulosonate cytidylyltransferase (CMP-KDO synthetase): kdsB (E8E00_06135).

[Reaction sequence 39]
Step 1: Tetrahydrofolate <=> 5,10-Methylenetetrahydrofolate. 5,10-Methylenetetrahydrofolate + Glycine + H2O <=> Tetrahydrofolate + L-Serine (R00945, EC 2.1.2.1). Catalysed by glycine hydroxymethyltransferase: E8E00_02850, E8E00_15150.
Step 2: 5,10-Methylenetetrahydrofolate <=> 5,10-Methenyltetrahydrofolate. 5,10-Methylenetetrahydrofolate + NADP+ <=> 5,10-Methenyltetrahydrofolate + NADPH (R01220, EC 1.5.1.5). Catalysed by methylenetetrahydrofolate dehydrogenase (NADP+) / methenyltetrahydrofolate cyclohydrolase: folD (E8E00_03395).
Step 3: 5,10-Methenyltetrahydrofolate <=> 10-Formyltetrahydrofolate. 5,10-Methenyltetrahydrofolate + H2O <=> 10-Formyltetrahydrofolate + H+ (R01655, EC 3.5.4.9). Catalysed by methylenetetrahydrofolate dehydrogenase (NADP+) / methenyltetrahydrofolate cyclohydrolase: folD.
Step 4: 10-Formyltetrahydrofolate <=> Tetrahydrofolate. Tetrahydrofolate + Formate + ATP <=> ADP + Orthophosphate + 10-Formyltetrahydrofolate (R00943, EC 6.3.4.3). Catalysed by formate--tetrahydrofolate ligase: E8E00_07075.

[Reaction sequence 40 (genes listed for only part of it)]
Step 1: L-Histidine <=> Urocanate. L-Histidine <=> Urocanate + Ammonia (R01168, EC 4.3.1.3). Catalysed by histidine ammonia-lyase: hutH (E8E00_06950).
Step 2: Urocanate <=> 4-Imidazolone-5-propanoate. 4-Imidazolone-5-propanoate <=> Urocanate + H2O (R02914, EC 4.2.1.49). Catalysed by urocanate hydratase: hutU (E8E00_06945).
Step 3: 4-Imidazolone-5-propanoate <=> N-Formimino-L-glutamate. 4-Imidazolone-5-propanoate + H2O <=> N-Formimino-L-glutamate (R02288, EC 3.5.2.7). Catalysed by imidazolonepropionase: E8E00_06935.
Step 4: N-Formimino-L-glutamate <=> N-Formyl-L-glutamate. Reaction R02286. No gene is listed for this step.
Step 5: N-Formyl-L-glutamate <=> L-Glutamate. Reaction R00525. No gene is listed for this step.
Alternative to steps 4-5: N-Formimino-L-glutamate <=> L-Glutamate. N-Formimino-L-glutamate + H2O <=> L-Glutamate + Formamide (R02285, EC 3.5.3.8). Catalysed by formiminoglutamase: E8E00_06940.

[Reaction sequence 41]
Step 1: beta-D-Glucose 6-phosphate <=> D-Glucono-1,5-lactone 6-phosphate. Reaction R02736 (E8E00_14430), as in step 1 of reaction sequence 4.
Step 2: D-Glucono-1,5-lactone 6-phosphate <=> 6-Phospho-D-gluconate. Reaction R02035 (pgl), as in step 2 of reaction sequence 4.
Step 3: 6-Phospho-D-gluconate <=> 2-Dehydro-3-deoxy-6-phospho-D-gluconate. 6-Phospho-D-gluconate <=> 2-Dehydro-3-deoxy-6-phospho-D-gluconate + H2O (R02036, EC 4.2.1.12). Catalysed by phosphogluconate dehydratase: E8E00_15240.
Step 4: 2-Dehydro-3-deoxy-6-phospho-D-gluconate <=> D-Glyceraldehyde 3-phosphate + Pyruvate (R05605, EC 4.1.2.14). Catalysed by 2-dehydro-3-deoxyphosphogluconate aldolase / (4S)-4-hydroxy-2-oxoglutarate aldolase: E8E00_15255.

[Reaction sequence 42]
Step 1: Sulfate <=> Adenylyl sulfate. ATP + Sulfate <=> Diphosphate + Adenylyl sulfate (R00529, EC 2.7.7.4). Catalysed by sulfate adenylyltransferase subunit 1: cysN (E8E00_01245); sulfate adenylyltransferase subunit 2: cysD (E8E00_01240).
Step 2: Adenylyl sulfate <=> 3'-Phosphoadenylyl sulfate. ATP + Adenylyl sulfate <=> ADP + 3'-Phosphoadenylyl sulfate (R00509, EC 2.7.1.25). Catalysed by adenylylsulfate kinase: cysC (E8E00_01255).
Step 3: 3'-Phosphoadenylyl sulfate <=> Sulfite. Thioredoxin + 3'-Phosphoadenylyl sulfate <=> Thioredoxin disulfide + Sulfite + Adenosine 3',5'-bisphosphate (R02021, EC 1.8.4.8). Catalysed by phosphoadenosine phosphosulfate reductase: E8E00_01200.
Step 4: Sulfite <=> Hydrogen sulfide. Hydrogen sulfide + 3 NADP+ + 3 H2O <=> Sulfite + 3 NADPH + 3 H+ (R00858, EC 1.8.1.2). Catalysed by sulfite reductase (NADPH) flavoprotein alpha-component: E8E00_01190; sulfite reductase (NADPH) hemoprotein beta-component: cysI (E8E00_01195).

[Reaction sequence 43]
Step 1: Glycine + Lipoylprotein <=> [Protein]-S8-aminomethyldihydrolipoyllysine + CO2 (R03425, EC 1.4.4.2). Catalysed by glycine cleavage system P protein (glycine dehydrogenase): gcvP (E8E00_15160).
Step 2: [Protein]-S8-aminomethyldihydrolipoyllysine + Tetrahydrofolate <=> Dihydrolipoylprotein + 5,10-Methylenetetrahydrofolate + Ammonia (R04125, EC 2.1.2.10). Catalysed by glycine cleavage system T protein (aminomethyltransferase): gcvT (E8E00_15135).
Step 3: Dihydrolipoylprotein <=> Lipoylprotein. Dihydrolipoylprotein + NAD+ <=> Lipoylprotein + NADH + H+ (R03815, EC 1.8.1.4). Catalysed by dihydrolipoyl dehydrogenase: lpdA, E8E00_12445.
Step 4: From the substrate of step 2: Glycine + Tetrahydrofolate <=> Ammonia + 5,10-Methylenetetrahydrofolate. Glycine + Tetrahydrofolate + NAD+ <=> 5,10-Methylenetetrahydrofolate + Ammonia + CO2 + NADH + H+ (R01221, EC 1.4.1.27). Catalysed by glycine cleavage system P protein (glycine dehydrogenase): gcvP; dihydrolipoyl dehydrogenase: lpdA, E8E00_12445; glycine cleavage system T protein (aminomethyltransferase): gcvT; glycine cleavage system H protein: gcvH (E8E00_10850), gcvH (E8E00_15155).

[Reaction sequence 44]
Step 1: 3-Methyl-2-oxobutanoic acid + Acetyl-CoA <=> alpha-Isopropylmalate. alpha-Isopropylmalate + CoA <=> Acetyl-CoA + 3-Methyl-2-oxobutanoic acid + H2O (R01213, EC 2.3.3.13). Catalysed by 2-isopropylmalate synthase: leuA (E8E00_01485).
Step 2: alpha-Isopropylmalate => (2R,3S)-3-Isopropylmalate. alpha-Isopropylmalate <=> 2-Isopropylmaleate + H2O (R03968, EC 4.2.1.33). Catalysed by 3-isopropylmalate/(R)-2-methylmalate dehydratase large subunit: leuC (E8E00_01475); 3-isopropylmalate/(R)-2-methylmalate dehydratase small subunit: leuD (E8E00_01470). Then: (2R,3S)-3-Isopropylmalate <=> 2-Isopropylmaleate + H2O (R04001, EC 4.2.1.33). Catalysed by 3-isopropylmalate/(R)-2-methylmalate dehydratase large subunit: leuC; 3-isopropylmalate/(R)-2-methylmalate dehydratase small subunit: leuD.
Step 3: (2R,3S)-3-Isopropylmalate <=> 4-Methyl-2-oxopentanoate. (2R,3S)-3-Isopropylmalate + NAD+ <=> (2S)-2-Isopropyl-3-oxosuccinate + NADH + H+ (R04426, EC 1.1.1.85). Catalysed by 3-isopropylmalate dehydrogenase: leuB (E8E00_01480). Then: 4-Methyl-2-oxopentanoate + CO2 <=> (2S)-2-Isopropyl-3-oxosuccinate (R01652). Non-enzymatic.

[Reaction sequence 45 (genes listed for only part of it)]
Step 1: Acetyl-CoA <=> Malonyl-CoA. ATP + Acetyl-CoA + HCO3- <=> ADP + Orthophosphate + Malonyl-CoA (R00742, EC 6.4.1.2). Catalysed by acetyl-CoA carboxylase, biotin carboxylase subunit: accC (E8E00_00730); acetyl-CoA carboxylase carboxyl transferase subunit alpha: accA (E8E00_10170); acetyl-CoA carboxylase carboxyl transferase subunit beta: E8E00_03345; acetyl-CoA carboxylase biotin carboxyl carrier protein: E8E00_00735.
Step 2: Malonyl-CoA <=> Malonyl-[acyl-carrier protein]. Malonyl-CoA + Acyl-carrier protein <=> CoA + Malonyl-[acyl-carrier protein] (R01626, EC 2.3.1.39). Catalysed by [acyl-carrier-protein] S-malonyltransferase: fabD (E8E00_04590).
Step 3: From the substrate of step 1: Acetyl-CoA <=> Acetyl-[acyl-carrier protein]. Reaction R01624. No gene is listed for this step.
Step 4: Acetyl-[acyl-carrier protein] + Malonyl-[acyl-carrier protein] <=> Acetoacetyl-[acp]. Reaction R04355 (fabB, fabF), as in step 1 of reaction sequence 1.
Alternative to steps 3-4: Acetyl-CoA + Malonyl-[acyl-carrier protein] <=> Acetoacetyl-[acp]. Acetyl-CoA + Malonyl-[acyl-carrier protein] <=> Acetoacetyl-[acp] + CoA + CO2 (R10707, EC 2.3.1.180). Catalysed by 3-oxoacyl-[acyl-carrier-protein] synthase III: E8E00_04585, E8E00_06550.

[Reaction sequence 46]
Step 1: D-Glucose 1-phosphate <=> dTDP-glucose. dTTP + D-Glucose 1-phosphate <=> Diphosphate + dTDP-glucose (R02328, EC 2.7.7.24). Catalysed by glucose-1-phosphate thymidylyltransferase: rfbA (E8E00_04175).
Step 2: dTDP-glucose <=> dTDP-4-oxo-6-deoxy-D-glucose. dTDP-glucose <=> dTDP-4-oxo-6-deoxy-D-glucose + H2O (R06513, EC 4.2.1.46). Catalysed by dTDP-glucose 4,6-dehydratase: rfbB (E8E00_04170).
Step 3: dTDP-4-oxo-6-deoxy-D-glucose <=> dTDP-4-dehydro-beta-L-rhamnose (R06514, EC 5.1.3.13). Catalysed by dTDP-4-dehydrorhamnose 3,5-epimerase: rfbC (E8E00_04185).
Step 4: dTDP-4-dehydro-beta-L-rhamnose <=> dTDP-L-rhamnose. dTDP-L-rhamnose + NADP+ <=> dTDP-4-dehydro-beta-L-rhamnose + NADPH + H+ (R02777, EC 1.1.1.133). Catalysed by dTDP-4-dehydrorhamnose reductase: rfbD (E8E00_04180).

[Reaction sequence 47]
Step 1: Octanoyl-[acp] <=> [Lipoyl-carrier protein E2]-N6-octanoyl-L-lysine. Octanoyl-[acp] + Lipoyl-carrier protein E2 <=> [Lipoyl-carrier protein E2]-N6-octanoyl-L-lysine + Acyl-carrier protein (R12427, EC 2.3.1.181). Catalysed by lipoyl(octanoyl) transferase: lipB (E8E00_09835).
Step 2: [Lipoyl-carrier protein E2]-N6-octanoyl-L-lysine <=> Enzyme N6-(dihydrolipoyl)lysine. [Lipoyl-carrier protein E2]-N6-octanoyl-L-lysine + [Fe-S] cluster scaffold protein carrying a [4Fe-4S]2+ cluster + 2 S-Adenosyl-L-methionine + 2 Reduced [2Fe-2S] ferredoxin + 8 H+ <=> Enzyme N6-(dihydrolipoyl)lysine + [Fe-S] cluster scaffold protein + 2 Hydrogen sulfide + 4 Fe2+ + 2 L-Methionine + 2 5'-Deoxyadenosine + 2 Oxidized [2Fe-2S] ferredoxin (R12423, EC 2.8.1.8). Catalysed by lipoyl synthase: lipA (E8E00_09840).
Step 3: From the substrate of step 1: Octanoyl-[acp] <=> [Glycine cleavage system H]-N6-octanoyl-L-lysine. Octanoyl-[acp] + Glycine cleavage system H <=> [Glycine cleavage system H]-N6-octanoyl-L-lysine + Acyl-carrier protein (R12428, EC 2.3.1.181). Catalysed by lipoyl(octanoyl) transferase: lipB.
Step 4: [Glycine cleavage system H]-N6-octanoyl-L-lysine <=> Dihydrolipoylprotein. [Glycine cleavage system H]-N6-octanoyl-L-lysine + [Fe-S] cluster scaffold protein carrying a [4Fe-4S]2+ cluster + 2 S-Adenosyl-L-methionine + 2 Reduced [2Fe-2S] ferredoxin + 8 H+ <=> Dihydrolipoylprotein + [Fe-S] cluster scaffold protein + 2 Hydrogen sulfide + 4 Fe2+ + 2 L-Methionine + 2 5'-Deoxyadenosine + 2 Oxidized [2Fe-2S] ferredoxin (R12424, EC 2.8.1.8). Catalysed by lipoyl synthase: lipA.

[Reaction sequence 48]
Step 1: Ectoine <=> N(alpha)-Acetyl-L-2,4-diaminobutyrate. Ectoine + H2O <=> N(alpha)-Acetyl-L-2,4-diaminobutyrate (R09800, EC 3.5.4.44). Catalysed by ectoine hydrolase: doeA (E8E00_14710).
Step 2: N(alpha)-Acetyl-L-2,4-diaminobutyrate <=> L-2,4-Diaminobutanoate. N(alpha)-Acetyl-L-2,4-diaminobutyrate + H2O <=> L-2,4-Diaminobutanoate + Acetate (R09801, EC 3.5.1.125). Catalysed by N2-acetyl-L-2,4-diaminobutanoate deacetylase: doeB (E8E00_14715).
Step 3: L-2,4-Diaminobutanoate <=> L-Aspartate 4-semialdehyde. Reaction R06977 (ectB, E8E00_14735), as in step 3 of reaction sequence 32.
Step 4: L-Aspartate 4-semialdehyde <=> L-Aspartate. L-Aspartate 4-semialdehyde + NAD+ + H2O <=> L-Aspartate + NADH + H+ (R09805, EC 1.2.1.-). Catalysed by aspartate-semialdehyde dehydrogenase: E8E00_14730.

[Reaction sequence 49]
Step 1: 3-Phospho-D-glycerate <=> 3-Phosphonooxypyruvate. 3-Phospho-D-glycerate + NAD+ <=> 3-Phosphonooxypyruvate + NADH + H+ (R01513, EC 1.1.1.95). Catalysed by D-3-phosphoglycerate dehydrogenase / 2-oxoglutarate reductase: E8E00_08180, serA (E8E00_10890).
Step 2: 3-Phosphonooxypyruvate <=> O-Phospho-L-serine. O-Phospho-L-serine + 2-Oxoglutarate <=> 3-Phosphonooxypyruvate + L-Glutamate (R04173, EC 2.6.1.52). Catalysed by phosphoserine aminotransferase: serC.
Step 3: O-Phospho-L-serine <=> L-Serine. O-Phospho-L-serine + H2O <=> L-Serine + Orthophosphate (R00582, EC 3.1.3.3). Catalysed by phosphoserine phosphatase: E8E00_02245.

[Reaction sequence 50]
Step 1: Chorismate <=> Prephenate (R01715, EC 5.4.99.5). Catalysed by chorismate mutase / prephenate dehydratase: pheA (E8E00_10485); chorismate mutase / prephenate dehydrogenase: tyrA (E8E00_10495).
Step 2: Prephenate <=> Phenylpyruvate. Prephenate <=> Phenylpyruvate + H2O + CO2 (R01373, EC 4.2.1.51). Catalysed by chorismate mutase / prephenate dehydratase: pheA.
Step 3: Phenylpyruvate <=> L-Phenylalanine. L-Phenylalanine + 2-Oxoglutarate <=> Phenylpyruvate + L-Glutamate (R00694, EC 2.6.1.1, 2.6.1.57, 2.6.1.9). Catalysed by aspartate aminotransferase: E8E00_13985; histidinol-phosphate aminotransferase: E8E00_03935; aromatic-amino-acid transaminase: E8E00_05740.

[Reaction sequence 51]
Step 1: L-Glutamate <=> L-Glutamyl 5-phosphate. ATP + L-Glutamate <=> ADP + L-Glutamyl 5-phosphate (R00239, EC 2.7.2.11). Catalysed by glutamate 5-kinase: proB (E8E00_09850).
Step 2: L-Glutamyl 5-phosphate <=> L-Glutamate 5-semialdehyde. L-Glutamate 5-semialdehyde + Orthophosphate + NADP+ <=> L-Glutamyl 5-phosphate + NADPH + H+ (R03313, EC 1.2.1.41). Catalysed by glutamate-5-semialdehyde dehydrogenase: E8E00_09845.
Step 3: L-Glutamate 5-semialdehyde <=> (S)-1-Pyrroline-5-carboxylate. L-Glutamate 5-semialdehyde <=> (S)-1-Pyrroline-5-carboxylate + H2O (R03314). Non-enzymatic.
Step 4: (S)-1-Pyrroline-5-carboxylate <=> L-Proline. L-Proline + NADP+ <=> (S)-1-Pyrroline-5-carboxylate + NADPH + H+ (R01251, EC 1.5.1.2). Catalysed by pyrroline-5-carboxylate reductase: E8E00_01780.

[Reaction sequence 52]
Step 1: Choline <=> Betaine aldehyde. Choline + Acceptor <=> Betaine aldehyde + Reduced acceptor (R01025, EC 1.1.99.1). Catalysed by choline dehydrogenase: betA (E8E00_05530), betA (E8E00_09000).
Step 2: Betaine aldehyde <=> Betaine. Betaine aldehyde + NAD+ + H2O <=> Betaine + NADH + 2 H+ (R02565, EC 1.2.1.8). Catalysed by betaine-aldehyde dehydrogenase: betB (E8E00_09005). Alternatively: Betaine aldehyde + NADP+ + H2O <=> Betaine + NADPH + 2 H+ (R02566, EC 1.2.1.8). Catalysed by betaine-aldehyde dehydrogenase: betB.

[Reaction sequence 53]
Step 1: Phosphatidate <=> CDP-diacylglycerol. CTP + Phosphatidate <=> Diphosphate + CDP-diacylglycerol (R01799, EC 2.7.7.41). Catalysed by phosphatidate cytidylyltransferase: E8E00_10225.
Step 2: CDP-diacylglycerol <=> Phosphatidylserine. CDP-diacylglycerol + L-Serine <=> CMP + Phosphatidylserine (R01800, EC 2.7.8.8). Catalysed by CDP-diacylglycerol---serine O-phosphatidyltransferase: pssA (E8E00_00565).
Step 3: Phosphatidylserine <=> Phosphatidylethanolamine. Phosphatidylserine <=> Phosphatidylethanolamine + CO2 (R02055, EC 4.1.1.65). Catalysed by phosphatidylserine decarboxylase: psd (E8E00_00975).

[Reaction sequence 54]
Step 1: Carbamoyl phosphate + L-Ornithine <=> L-Citrulline. Carbamoyl phosphate + L-Ornithine <=> Orthophosphate + L-Citrulline (R01398, EC 2.1.3.3). Catalysed by ornithine carbamoyltransferase: argF (E8E00_01660), argF (E8E00_11650).
Step 2: L-Citrulline + L-Aspartate <=> N-(L-Arginino)succinate. ATP + L-Citrulline + L-Aspartate <=> AMP + Diphosphate + N-(L-Arginino)succinate (R01954, EC 6.3.4.5). Catalysed by argininosuccinate synthase: E8E00_12465.
Step 3: N-(L-Arginino)succinate <=> L-Arginine + Fumarate. N-(L-Arginino)succinate <=> Fumarate + L-Arginine (R01086, EC 4.3.2.1). Catalysed by argininosuccinate lyase / amino-acid N-acetyltransferase: argH (E8E00_12460).

[Reaction sequence 55]
Step 1: UDP-N-acetyl-alpha-D-glucosamine <=> UDP-2-acetamido-4-dehydro-2,6-dideoxyglucose. UDP-N-acetyl-alpha-D-glucosamine <=> UDP-2-acetamido-4-dehydro-2,6-dideoxyglucose + H2O (R10266, EC 4.2.1.135). Catalysed by UDP-N-acetylglucosamine 4,6-dehydratase: E8E00_04265.
Step 2: UDP-2-acetamido-4-dehydro-2,6-dideoxyglucose <=> UDP-2-acetamido-2,6-dideoxy-alpha-D-glucose. UDP-2-acetamido-4-dehydro-2,6-dideoxyglucose + NADPH + H+ <=> UDP-2-acetamido-2,6-dideoxy-alpha-D-glucose + NADP+ (R12556, EC 1.1.1.426). Catalysed by UDP-N-acetyl-alpha-D-quinovosamine dehydrogenase: E8E00_04270. Alternatively: UDP-2-acetamido-4-dehydro-2,6-dideoxyglucose + NADH + H+ <=> UDP-2-acetamido-2,6-dideoxy-alpha-D-glucose + NAD+ (R12760, EC 1.1.1.426). Catalysed by UDP-N-acetyl-alpha-D-quinovosamine dehydrogenase: E8E00_04270.

[Reaction sequence 56]
Step 1: L-Serine <=> O-Acetyl-L-serine. L-Serine + Acetyl-CoA <=> O-Acetyl-L-serine + CoA (R00586, EC 2.3.1.30). Catalysed by serine O-acetyltransferase: cysE (E8E00_12635).
Step 2: O-Acetyl-L-serine + Hydrogen sulfide <=> L-Cysteine. O-Acetyl-L-serine + Hydrogen sulfide <=> L-Cysteine + Acetate (R00897, EC 2.5.1.47). Catalysed by cysteine synthase: E8E00_09100, cysK (E8E00_09660).

[Reaction sequence 57 (genes listed for only part of it)]
Step 1: Dimethylallyl diphosphate + Isopentenyl diphosphate <=> Geranyl diphosphate. Dimethylallyl diphosphate + Isopentenyl diphosphate <=> Diphosphate + Geranyl diphosphate (R01658, EC 2.5.1.1). Catalysed by farnesyl diphosphate synthase: ispA (E8E00_09985).
Step 2: Geranyl diphosphate + Isopentenyl diphosphate <=> trans,trans-Farnesyl diphosphate. Geranyl diphosphate + Isopentenyl diphosphate <=> Diphosphate + trans,trans-Farnesyl diphosphate (R02003, EC 2.5.1.10). Catalysed by farnesyl diphosphate synthase: ispA.
Step 3: trans,trans-Farnesyl diphosphate + Isopentenyl diphosphate <=> Geranylgeranyl diphosphate. Reaction R02061. No gene is listed for this step.

[Reaction sequence 58]
Step 1: Acetyl-CoA <=> Acetyl phosphate. Acetyl-CoA + Orthophosphate <=> CoA + Acetyl phosphate (R00230, EC 2.3.1.8). Catalysed by phosphate acetyltransferase: E8E00_15625; phosphate acetyltransferase: E8E00_09300.
Step 2: Acetyl phosphate <=> Acetate. ATP + Acetate <=> ADP + Acetyl phosphate (R00315, EC 2.7.2.1). Catalysed by acetate kinase: E8E00_09295, E8E00_15085, E8E00_15620.

[Reaction sequence 59]
Step 1: Starch <=> D-Glucose 1-phosphate. Starch + Orthophosphate <=> Amylose + D-Glucose 1-phosphate (R02111, EC 2.4.1.1). Catalysed by glycogen phosphorylase: E8E00_16925; 4-alpha-glucanotransferase: malQ (E8E00_16930); pullulanase: pulA (E8E00_16915).
Step 2: D-Glucose 1-phosphate <=> D-Glucose 6-phosphate (R08639, EC 5.4.2.2). Catalysed by phosphoglucomutase: pgm (E8E00_08780).

[Reaction sequence 60]
Step 1: L-Proline <=> (S)-1-Pyrroline-5-carboxylate. L-Proline + Quinone <=> (S)-1-Pyrroline-5-carboxylate + Hydroquinone (R01253, EC 1.5.5.2). Catalysed by RHH-type transcriptional regulator, proline utilization regulon repressor / proline dehydrogenase / delta 1-pyrroline-5-carboxylate dehydrogenase: putA (E8E00_16035).
Step 2: (S)-1-Pyrroline-5-carboxylate <=> L-Glutamate 5-semialdehyde. L-Glutamate 5-semialdehyde <=> (S)-1-Pyrroline-5-carboxylate + H2O (R03314). Non-enzymatic.
Step 3: L-Glutamate 5-semialdehyde <=> L-Glutamate. L-Glutamate 5-semialdehyde + NADP+ + H2O <=> L-Glutamate + NADPH + H+ (R13148, EC 1.2.1.88). Catalysed by RHH-type transcriptional regulator, proline utilization regulon repressor / proline dehydrogenase / delta 1-pyrroline-5-carboxylate dehydrogenase: putA.

[Reaction sequence 61]
Step 1: UDP-glucose <=> UDP-glucuronate. UDP-glucose + H2O + 2 NAD+ <=> UDP-glucuronate + 2 NADH + 2 H+ (R00286, EC 1.1.1.22). Catalysed by UDPglucose 6-dehydrogenase: E8E00_04280, E8E00_04355.
Step 2: UDP-glucuronate <=> UDP-D-galacturonate (R01385, EC 5.1.3.6). Catalysed by UDP-glucuronate 4-epimerase: E8E00_04390.

[Reaction sequence 62 (genes listed for only part of it)]
Step 1: CO2 + D-Ribulose 1,5-bisphosphate <=> 3-Phospho-D-glycerate. Reaction R00024. No gene is listed for this step.
Step 2: 3-Phospho-D-glycerate <=> 3-Phospho-D-glyceroyl phosphate. Reaction R01512 (E8E00_01840), as in step 4 of reaction sequence 19.
Step 3: 3-Phospho-D-glyceroyl phosphate <=> D-Glyceraldehyde 3-phosphate. Reaction R01061 (gapA, E8E00_06520), as in step 5 of reaction sequence 19.
Step 4: D-Glyceraldehyde 3-phosphate <=> Glycerone phosphate. Reaction R01015 (tpiA), as in step 6 of reaction sequence 19.
Step 5: D-Glyceraldehyde 3-phosphate + Glycerone phosphate <=> D-Fructose 1,6-bisphosphate. Reaction R01068 (fbaA), as in step 7 of reaction sequence 19.
Step 6: D-Fructose 1,6-bisphosphate <=> D-Fructose 6-phosphate. Reaction R00762 (glpX, E8E00_01320), as in step 8 of reaction sequence 19.
Step 7: D-Fructose 6-phosphate + D-Glyceraldehyde 3-phosphate <=> D-Erythrose 4-phosphate + D-Xylulose 5-phosphate. Reaction R01067 (tkt), as in step 8 of reaction sequence 4.
Step 8: D-Erythrose 4-phosphate + Glycerone phosphate <=> Sedoheptulose 1,7-bisphosphate. Sedoheptulose 1,7-bisphosphate <=> Glycerone phosphate + D-Erythrose 4-phosphate (R01829, EC 4.1.2.13). Catalysed by fructose-bisphosphate aldolase, class II: fbaA.
Step 9: From the product of step 7: D-Erythrose 4-phosphate + D-Fructose 6-phosphate <=> Sedoheptulose 7-phosphate + D-Glyceraldehyde 3-phosphate. Reaction R08575 (tal), as in step 7 of reaction sequence 4.
Step 10: From the product of step 8: Sedoheptulose 1,7-bisphosphate <=> Sedoheptulose 7-phosphate. Reaction R01845. No gene is listed for this step.
Step 11: Sedoheptulose 7-phosphate + D-Glyceraldehyde 3-phosphate <=> D-Ribose 5-phosphate + D-Xylulose 5-phosphate. Reaction R01641 (tkt), as in step 6 of reaction sequence 4.
Step 12: D-Ribose 5-phosphate <=> D-Ribulose 5-phosphate. Reaction R01056 (rpiA), as in step 5 of reaction sequence 4.
Step 13: From the product of step 11: D-Xylulose 5-phosphate <=> D-Ribulose 5-phosphate. Reaction R01529 (E8E00_12375), as in step 4 of reaction sequence 4.
Step 14: D-Ribulose 5-phosphate <=> D-Ribulose 1,5-bisphosphate. ATP + D-Ribulose 5-phosphate <=> ADP + D-Ribulose 1,5-bisphosphate (R01523, EC 2.7.1.19). Catalysed by phosphoribulokinase: E8E00_12320.

[Reaction sequence 63]
Step 1: 5-Phospho-alpha-D-ribose 1-diphosphate + L-Glutamine <=> 5-Phosphoribosylamine. 5-Phosphoribosylamine + Diphosphate + L-Glutamate <=> L-Glutamine + 5-Phospho-alpha-D-ribose 1-diphosphate + H2O (R01072, EC 2.4.2.14). Catalysed by amidophosphoribosyltransferase: purF (E8E00_03365).
Step 2: 5-Phosphoribosylamine <=> 5'-Phosphoribosylglycinamide. ATP + 5-Phosphoribosylamine + Glycine <=> ADP + Orthophosphate + 5'-Phosphoribosylglycinamide (R04144, EC 6.3.4.13). Catalysed by phosphoribosylamine---glycine ligase: purD (E8E00_00700).
Step 3: 5'-Phosphoribosylglycinamide <=> 5'-Phosphoribosyl-N-formylglycinamide. 10-Formyltetrahydrofolate + 5'-Phosphoribosylglycinamide <=> Tetrahydrofolate + 5'-Phosphoribosyl-N-formylglycinamide (R04325, EC 2.1.2.2). Catalysed by phosphoribosylglycinamide formyltransferase 1: purN (E8E00_10005).
Step 4: 5'-Phosphoribosyl-N-formylglycinamide <=> 2-(Formamido)-N1-(5'-phosphoribosyl)acetamidine. ATP + 5'-Phosphoribosyl-N-formylglycinamide + L-Glutamine + H2O <=> ADP + Orthophosphate + 2-(Formamido)-N1-(5'-phosphoribosyl)acetamidine + L-Glutamate (R04463, EC 6.3.5.3). Catalysed by phosphoribosylformylglycinamidine synthase: purL (E8E00_02835).
Step 5: 2-(Formamido)-N1-(5'-phosphoribosyl)acetamidine <=> Aminoimidazole ribotide. ATP + 2-(Formamido)-N1-(5'-phosphoribosyl)acetamidine <=> ADP + Orthophosphate + Aminoimidazole ribotide (R04208, EC 6.3.3.1). Catalysed by phosphoribosylformylglycinamidine cyclo-ligase: purM (E8E00_10000).
Step 6: Aminoimidazole ribotide <=> 5-Carboxyamino-1-(5-phospho-D-ribosyl)imidazole. ATP + Aminoimidazole ribotide + HCO3- <=> ADP + Orthophosphate + 5-Carboxyamino-1-(5-phospho-D-ribosyl)imidazole (R07404, EC 6.3.4.18). Catalysed by 5-(carboxyamino)imidazole ribonucleotide synthase: E8E00_13580.

This pathway is Metabolic pathways - Salinivibrio sp. YCSC6.
KEGG pathway saly01100
